SLIME pseudo reaction in Arabidopsis thaliana (part 1 of 2)
Subsystem of Model Exported from COBRA Toolbox (emilpaulitz/PCM), a genome-scale metabolic model of Arabidopsis thaliana. It holds 210 reactions.

1. SLIME reaction (SLIMEr_52)
   [FA0101] FA 16:0 [outerChloroplastEnvelopeMembrane] → FA 16:0 chain [chloroplast] + fatty acid backbone [chloroplast]

2. SLIME reaction [lipid pseudoreaction - chain] (SLIMEr_1639)
   FA 16:0 chain + FA 16:1(7Z) chain + FA 16:2(7Z,10Z) chain + FA 16:3(7Z,10Z,13Z) chain + FA 18:0 chain + FA 18:1(9Z) chain + FA 18:2(9Z,12Z) chain + FA 18:3(9Z,12Z,15Z) chain + Chlorophyll-a chain + Chlorophyll-b chain + Phytyl chain → Lipid chain  (chloroplast)

3. SLIME reaction [merge] (SLIMEr_1640)
   Lipid backbone + Lipid chain → Lipid  (chloroplast)

4. SLIME reaction [lipid pseudoreaction - backbone] (SLIMEr_1638)
   CDP-DG C34 backbone + Chlorophyll backbone + DG backbone + DGDG backbone + fatty acid backbone + LPA backbone + MGDG backbone + MGMG backbone + PA backbone + PC backbone + PG backbone + PGP backbone + SQDG backbone + TG backbone → Lipid backbone  (chloroplast)

5. SLIME reaction (SLIMEr_56)
   [FA0101] FA 18:0 [outerChloroplastEnvelopeMembrane] → FA 18:0 chain [chloroplast] + fatty acid backbone [chloroplast]

6. SLIME reaction (SLIMEr_59)
   [FA0101] FA 18:1(9Z) [outerChloroplastEnvelopeMembrane] → FA 18:1(9Z) chain [chloroplast] + fatty acid backbone [chloroplast]

7. SLIME reaction (SLIMEr_331)
   [GL0201] DG(16:0/16:0) [chloroplastMembrane] → 2 FA 16:0 chain [chloroplast] + DG backbone [chloroplast]

8. SLIME reaction (SLIMEr_411)
   DG backbone + DG backbone + DG backbone → DG backbone  (chloroplast)

9. SLIME reaction (SLIMEr_403)
   [GL0201] DG(18:1(9Z)/16:0), prokaryotic [chloroplastMembrane] → FA 16:0 chain [chloroplast] + FA 18:1(9Z) chain [chloroplast] + DG backbone [chloroplast]

10. SLIME reaction (SLIMEr_690)
   [GP1005] LPA(16:0/0:0) [chloroplastMembrane] → FA 16:0 chain [chloroplast] + LPA backbone [chloroplast]

11. SLIME reaction (SLIMEr_704)
   [GP1005] LPA(18:1(9Z)/0:0), prokaryotic [chloroplastMembrane] → FA 18:1(9Z) chain [chloroplast] + LPA backbone [chloroplast]

12. SLIME reaction (SLIMEr_806)
   [GP1001] PA(16:0/16:0) [chloroplastMembrane] → 2 FA 16:0 chain [chloroplast] + PA backbone [chloroplast]

13. SLIME reaction (SLIMEr_870)
   PA backbone + PA backbone + PA backbone → PA backbone  (chloroplast)

14. SLIME reaction (SLIMEr_1633)
   [GP1001] PA(18:1(9Z)/16:0), prokaryotic [chloroplastMembrane] → FA 16:0 chain [chloroplast] + FA 18:1(9Z) chain [chloroplast] + PA backbone [chloroplast]

15. SLIME reaction (SLIMEr_1635)
   [GP0101] PC(16:0/18:2(9Z,12Z)) [outerChloroplastEnvelopeMembrane] → FA 16:0 chain [chloroplast] + FA 18:2(9Z,12Z) chain [chloroplast] + PC backbone [chloroplast]

16. SLIME reaction (SLIMEr_908)
   PC backbone + PC backbone → PC backbone  (chloroplast)

17. SLIME reaction (SLIMEr_1636)
   [GP0101] PC(18:1(9Z)_18:2(9Z,12Z)) [outerChloroplastEnvelopeMembrane] → FA 18:1(9Z) chain [chloroplast] + FA 18:2(9Z,12Z) chain [chloroplast] + PC backbone [chloroplast]

18. SLIME reaction (SLIMEr_1637)
   [GP0101] PC(18:2(9Z,12Z)/18:2(9Z,12Z)) [outerChloroplastEnvelopeMembrane] → 2 FA 18:2(9Z,12Z) chain [chloroplast] + PC backbone [chloroplast]

19. SLIME reaction (SLIMEr_1634)
   [GP1001] PA(16:0/18:2(9Z,12Z)), eukaryotic [chloroplastMembrane] → FA 16:0 chain [chloroplast] + FA 18:2(9Z,12Z) chain [chloroplast] + PA backbone [chloroplast]

20. SLIME reaction (SLIMEr_821)
   [GP1001] PA(18:1(9Z)_18:2(9Z,12Z)) [chloroplastMembrane] → FA 18:1(9Z) chain [chloroplast] + FA 18:2(9Z,12Z) chain [chloroplast] + PA backbone [chloroplast]

21. SLIME reaction (SLIMEr_824)
   [GP1001] PA(18:2(9Z,12Z)/18:2(9Z,12Z)) [chloroplastMembrane] → 2 FA 18:2(9Z,12Z) chain [chloroplast] + PA backbone [chloroplast]

22. SLIME reaction (SLIMEr_399)
   [GL0201] DG(16:0/18:2(9Z,12Z)), eukaryotic [chloroplastMembrane] → FA 16:0 chain [chloroplast] + FA 18:2(9Z,12Z) chain [chloroplast] + DG backbone [chloroplast]

23. SLIME reaction (SLIMEr_345)
   [GL0201] DG(18:1(9Z)_18:2(9Z,12Z)) [chloroplastMembrane] → FA 18:1(9Z) chain [chloroplast] + FA 18:2(9Z,12Z) chain [chloroplast] + DG backbone [chloroplast]

24. SLIME reaction (SLIMEr_348)
   [GL0201] DG(18:2(9Z,12Z)/18:2(9Z,12Z)) [chloroplastMembrane] → 2 FA 18:2(9Z,12Z) chain [chloroplast] + DG backbone [chloroplast]

25. SLIME reaction (SLIMEr_770)
   [GL0501] MGDG(16:0/16:0) [chloroplastMembrane] → 2 FA 16:0 chain [chloroplast] + MGDG C32 backbone [chloroplast]

26. SLIME reaction (SLIMEr_798)
   MGDG C32 backbone + MGDG C34 backbone + MGDG C36 backbone → MGDG backbone  (chloroplast)

27. SLIME reaction (SLIMEr_771)
   [GL0501] MGDG(16:0/16:1(7Z)) [chloroplastMembrane] → FA 16:0 chain [chloroplast] + FA 16:1(7Z) chain [chloroplast] + MGDG C32 backbone [chloroplast]

28. SLIME reaction (SLIMEr_772)
   [GL0501] MGDG(16:1(7Z)/16:1(7Z)) [chloroplastMembrane] → 2 FA 16:1(7Z) chain [chloroplast] + MGDG C32 backbone [chloroplast]

29. SLIME reaction (SLIMEr_773)
   [GL0501] MGDG(16:0/16:2(7Z,10Z)) [chloroplastMembrane] → FA 16:0 chain [chloroplast] + FA 16:2(7Z,10Z) chain [chloroplast] + MGDG C32 backbone [chloroplast]

30. SLIME reaction (SLIMEr_774)
   [GL0501] MGDG(16:1(7Z)/16:2(7Z,10Z)) [chloroplastMembrane] → FA 16:1(7Z) chain [chloroplast] + FA 16:2(7Z,10Z) chain [chloroplast] + MGDG C32 backbone [chloroplast]

31. SLIME reaction (SLIMEr_775)
   [GL0501] MGDG(16:0/16:3(7Z,10Z,13Z)) [chloroplastMembrane] → FA 16:0 chain [chloroplast] + FA 16:3(7Z,10Z,13Z) chain [chloroplast] + MGDG C32 backbone [chloroplast]

32. SLIME reaction (SLIMEr_776)
   [GL0501] MGDG(16:2(7Z,10Z)/16:2(7Z,10Z)) [chloroplastMembrane] → 2 FA 16:2(7Z,10Z) chain [chloroplast] + MGDG C32 backbone [chloroplast]

33. SLIME reaction (SLIMEr_777)
   [GL0501] MGDG(16:2(7Z,10Z)/16:3(7Z,10Z,13Z)) [chloroplastMembrane] → FA 16:2(7Z,10Z) chain [chloroplast] + FA 16:3(7Z,10Z,13Z) chain [chloroplast] + MGDG C32 backbone [chloroplast]

34. SLIME reaction (SLIMEr_787)
   [GL0501] MGDG(18:1(9Z)/16:0), prokaryotic [chloroplastMembrane] → FA 16:0 chain [chloroplast] + FA 18:1(9Z) chain [chloroplast] + MGDG C34 backbone [chloroplast]

35. SLIME reaction (SLIMEr_788)
   [GL0501] MGDG(18:1(9Z)/16:1(7Z)), prokaryotic [chloroplastMembrane] → FA 16:1(7Z) chain [chloroplast] + FA 18:1(9Z) chain [chloroplast] + MGDG C34 backbone [chloroplast]

36. SLIME reaction (SLIMEr_789)
   [GL0501] MGDG(18:0/16:2(7Z,10Z)), prokaryotic [chloroplastMembrane] → FA 16:2(7Z,10Z) chain [chloroplast] + FA 18:0 chain [chloroplast] + MGDG C34 backbone [chloroplast]

37. SLIME reaction (SLIMEr_790)
   [GL0501] MGDG(18:2(9Z,12Z)/16:1(7Z)), prokaryotic [chloroplastMembrane] → FA 16:1(7Z) chain [chloroplast] + FA 18:2(9Z,12Z) chain [chloroplast] + MGDG C34 backbone [chloroplast]

38. SLIME reaction (SLIMEr_791)
   [GL0501] MGDG(18:1(9Z)/16:2(7Z,10Z)), prokaryotic [chloroplastMembrane] → FA 16:2(7Z,10Z) chain [chloroplast] + FA 18:1(9Z) chain [chloroplast] + MGDG C34 backbone [chloroplast]

39. SLIME reaction (SLIMEr_792)
   [GL0501] MGDG(18:0/16:3(7Z,10Z,13Z)), prokaryotic [chloroplastMembrane] → FA 16:3(7Z,10Z,13Z) chain [chloroplast] + FA 18:0 chain [chloroplast] + MGDG C34 backbone [chloroplast]

40. SLIME reaction (SLIMEr_793)
   [GL0501] MGDG(18:2(9Z,12Z)/16:2(7Z,10Z)), prokaryotic [chloroplastMembrane] → FA 16:2(7Z,10Z) chain [chloroplast] + FA 18:2(9Z,12Z) chain [chloroplast] + MGDG C34 backbone [chloroplast]

41. SLIME reaction (SLIMEr_794)
   [GL0501] MGDG(18:1(9Z)/16:3(7Z,10Z,13Z)), prokaryotic [chloroplastMembrane] → FA 16:3(7Z,10Z,13Z) chain [chloroplast] + FA 18:1(9Z) chain [chloroplast] + MGDG C34 backbone [chloroplast]

42. SLIME reaction (SLIMEr_795)
   [GL0501] MGDG(18:2(9Z,12Z)/16:3(7Z,10Z,13Z)), prokaryotic [chloroplastMembrane] → FA 16:3(7Z,10Z,13Z) chain [chloroplast] + FA 18:2(9Z,12Z) chain [chloroplast] + MGDG C34 backbone [chloroplast]

43. SLIME reaction (SLIMEr_796)
   [GL0501] MGDG(18:3(9Z,12Z,15Z)/16:2(7Z,10Z)), prokaryotic [chloroplastMembrane] → FA 16:2(7Z,10Z) chain [chloroplast] + FA 18:3(9Z,12Z,15Z) chain [chloroplast] + MGDG C34 backbone [chloroplast]

44. SLIME reaction (SLIMEr_797)
   [GL0501] MGDG(18:3(9Z,12Z,15Z)/16:3(7Z,10Z,13Z)), prokaryotic [chloroplastMembrane] → FA 16:3(7Z,10Z,13Z) chain [chloroplast] + FA 18:3(9Z,12Z,15Z) chain [chloroplast] + MGDG C34 backbone [chloroplast]

45. SLIME reaction (SLIMEr_778)
   [GL0501] MGDG(18:0/18:2(9Z,12Z)) [chloroplastMembrane] → FA 18:0 chain [chloroplast] + FA 18:2(9Z,12Z) chain [chloroplast] + MGDG C36 backbone [chloroplast]

46. SLIME reaction (SLIMEr_779)
   [GL0501] MGDG(18:0/18:3(9Z,12Z,15Z)) [chloroplastMembrane] → FA 18:0 chain [chloroplast] + FA 18:3(9Z,12Z,15Z) chain [chloroplast] + MGDG C36 backbone [chloroplast]

47. SLIME reaction (SLIMEr_780)
   [GL0501] MGDG(18:1(9Z)/18:2(9Z,12Z)) [chloroplastMembrane] → FA 18:1(9Z) chain [chloroplast] + FA 18:2(9Z,12Z) chain [chloroplast] + MGDG C36 backbone [chloroplast]

48. SLIME reaction (SLIMEr_781)
   [GL0501] MGDG(18:1(9Z)/18:3(9Z,12Z,15Z)) [chloroplastMembrane] → FA 18:1(9Z) chain [chloroplast] + FA 18:3(9Z,12Z,15Z) chain [chloroplast] + MGDG C36 backbone [chloroplast]

49. SLIME reaction (SLIMEr_782)
   [GL0501] MGDG(18:2(9Z,12Z)/18:2(9Z,12Z)) [chloroplastMembrane] → 2 FA 18:2(9Z,12Z) chain [chloroplast] + MGDG C36 backbone [chloroplast]

50. SLIME reaction (SLIMEr_783)
   [GL0501] MGDG(18:2(9Z,12Z)_18:3(9Z,12Z,15Z)) [chloroplastMembrane] → FA 18:2(9Z,12Z) chain [chloroplast] + FA 18:3(9Z,12Z,15Z) chain [chloroplast] + MGDG C36 backbone [chloroplast]

51. SLIME reaction (SLIMEr_784)
   [GL0501] MGDG(18:3(9Z,12Z,15Z)/18:3(9Z,12Z,15Z)) [chloroplastMembrane] → 2 FA 18:3(9Z,12Z,15Z) chain [chloroplast] + MGDG C36 backbone [chloroplast]

52. SLIME reaction (SLIMEr_785)
   [GL0501] MGDG(16:0/18:2(9Z,12Z)), eukaryotic [chloroplastMembrane] → FA 16:0 chain [chloroplast] + FA 18:2(9Z,12Z) chain [chloroplast] + MGDG C34 backbone [chloroplast]

53. SLIME reaction (SLIMEr_786)
   [GL0501] MGDG(16:0/18:3(9Z,12Z,15Z)), eukaryotic [chloroplastMembrane] → FA 16:0 chain [chloroplast] + FA 18:3(9Z,12Z,15Z) chain [chloroplast] + MGDG C34 backbone [chloroplast]

54. SLIME reaction (SLIMEr_412)
   [GL0501] DGDG(16:0/16:0) [chloroplastMembrane] → 2 FA 16:0 chain [chloroplast] + DGDG C32 backbone [chloroplast]

55. SLIME reaction (SLIMEr_456)
   DGDG C32 backbone + DGDG C34 backbone + DGDG C36 backbone → DGDG backbone  (chloroplast)

56. SLIME reaction (SLIMEr_414)
   [GL0501] DGDG(16:0_16:1(7Z)) [chloroplastMembrane] → FA 16:0 chain [chloroplast] + FA 16:1(7Z) chain [chloroplast] + DGDG C32 backbone [chloroplast]

57. SLIME reaction (SLIMEr_416)
   [GL0501] DGDG(16:1(7Z)/16:1(7Z)) [chloroplastMembrane] → 2 FA 16:1(7Z) chain [chloroplast] + DGDG C32 backbone [chloroplast]

58. SLIME reaction (SLIMEr_418)
   [GL0501] DGDG(16:1(7Z)_16:2(7Z,10Z)) [chloroplastMembrane] → FA 16:1(7Z) chain [chloroplast] + FA 16:2(7Z,10Z) chain [chloroplast] + DGDG C32 backbone [chloroplast]

59. SLIME reaction (SLIMEr_420)
   [GL0501] DGDG(16:2(7Z,10Z)/16:2(7Z,10Z)) [chloroplastMembrane] → 2 FA 16:2(7Z,10Z) chain [chloroplast] + DGDG C32 backbone [chloroplast]

60. SLIME reaction (SLIMEr_422)
   [GL0501] DGDG(16:2(7Z,10Z)/16:3(7Z,10Z,13Z)) [chloroplastMembrane] → FA 16:2(7Z,10Z) chain [chloroplast] + FA 16:3(7Z,10Z,13Z) chain [chloroplast] + DGDG C32 backbone [chloroplast]

61. SLIME reaction (SLIMEr_424)
   [GL0501] DGDG(18:1(9Z)_18:2(9Z,12Z)) [chloroplastMembrane] → FA 18:1(9Z) chain [chloroplast] + FA 18:2(9Z,12Z) chain [chloroplast] + DGDG C36 backbone [chloroplast]

62. SLIME reaction (SLIMEr_426)
   [GL0501] DGDG(18:2(9Z,12Z)/18:2(9Z,12Z)) [chloroplastMembrane] → 2 FA 18:2(9Z,12Z) chain [chloroplast] + DGDG C36 backbone [chloroplast]

63. SLIME reaction (SLIMEr_428)
   [GL0501] DGDG(18:2(9Z,12Z)_18:3(9Z,12Z,15Z)) [chloroplastMembrane] → FA 18:2(9Z,12Z) chain [chloroplast] + FA 18:3(9Z,12Z,15Z) chain [chloroplast] + DGDG C36 backbone [chloroplast]

64. SLIME reaction (SLIMEr_430)
   [GL0501] DGDG(18:3(9Z,12Z,15Z)/18:3(9Z,12Z,15Z)) [chloroplastMembrane] → 2 FA 18:3(9Z,12Z,15Z) chain [chloroplast] + DGDG C36 backbone [chloroplast]

65. SLIME reaction (SLIMEr_432)
   [GL0501] DGDG(16:0/18:2(9Z,12Z)), eukaryotic [chloroplastMembrane] → FA 16:0 chain [chloroplast] + FA 18:2(9Z,12Z) chain [chloroplast] + DGDG C34 backbone [chloroplast]

66. SLIME reaction (SLIMEr_434)
   [GL0501] DGDG(16:0/18:3(9Z,12Z,15Z)), eukaryotic [chloroplastMembrane] → FA 16:0 chain [chloroplast] + FA 18:3(9Z,12Z,15Z) chain [chloroplast] + DGDG C34 backbone [chloroplast]

67. SLIME reaction (SLIMEr_436)
   [GL0501] DGDG(18:1(9Z)/16:0), prokaryotic [chloroplastMembrane] → FA 16:0 chain [chloroplast] + FA 18:1(9Z) chain [chloroplast] + DGDG C34 backbone [chloroplast]

68. SLIME reaction (SLIMEr_438)
   [GL0501] DGDG(18:1(9Z)/16:1(7Z)), prokaryotic [chloroplastMembrane] → FA 16:1(7Z) chain [chloroplast] + FA 18:1(9Z) chain [chloroplast] + DGDG C34 backbone [chloroplast]

69. SLIME reaction (SLIMEr_440)
   [GL0501] DGDG(18:2(9Z,12Z)/16:0), prokaryotic [chloroplastMembrane] → FA 16:0 chain [chloroplast] + FA 18:2(9Z,12Z) chain [chloroplast] + DGDG C34 backbone [chloroplast]

70. SLIME reaction (SLIMEr_442)
   [GL0501] DGDG(18:2(9Z,12Z)/16:1(7Z)), prokaryotic [chloroplastMembrane] → FA 16:1(7Z) chain [chloroplast] + FA 18:2(9Z,12Z) chain [chloroplast] + DGDG C34 backbone [chloroplast]

71. SLIME reaction (SLIMEr_444)
   [GL0501] DGDG(18:1(9Z)/16:2(7Z,10Z)), prokaryotic [chloroplastMembrane] → FA 16:2(7Z,10Z) chain [chloroplast] + FA 18:1(9Z) chain [chloroplast] + DGDG C34 backbone [chloroplast]

72. SLIME reaction (SLIMEr_446)
   [GL0501] DGDG(18:3(9Z,12Z,15Z)/16:0), prokaryotic [chloroplastMembrane] → FA 16:0 chain [chloroplast] + FA 18:3(9Z,12Z,15Z) chain [chloroplast] + DGDG C34 backbone [chloroplast]

73. SLIME reaction (SLIMEr_448)
   [GL0501] DGDG(18:2(9Z,12Z)/16:2(7Z,10Z)), prokaryotic [chloroplastMembrane] → FA 16:2(7Z,10Z) chain [chloroplast] + FA 18:2(9Z,12Z) chain [chloroplast] + DGDG C34 backbone [chloroplast]

74. SLIME reaction (SLIMEr_450)
   [GL0501] DGDG(18:2(9Z,12Z)/16:3(7Z,10Z,13Z)), prokaryotic [chloroplastMembrane] → FA 16:3(7Z,10Z,13Z) chain [chloroplast] + FA 18:2(9Z,12Z) chain [chloroplast] + DGDG C34 backbone [chloroplast]

75. SLIME reaction (SLIMEr_452)
   [GL0501] DGDG(18:3(9Z,12Z,15Z)/16:2(7Z,10Z)), prokaryotic [chloroplastMembrane] → FA 16:2(7Z,10Z) chain [chloroplast] + FA 18:3(9Z,12Z,15Z) chain [chloroplast] + DGDG C34 backbone [chloroplast]

76. SLIME reaction (SLIMEr_454)
   [GL0501] DGDG(18:3(9Z,12Z,15Z)/16:3(7Z,10Z,13Z)), prokaryotic [chloroplastMembrane] → FA 16:3(7Z,10Z,13Z) chain [chloroplast] + FA 18:3(9Z,12Z,15Z) chain [chloroplast] + DGDG C34 backbone [chloroplast]

77. SLIME reaction (SLIMEr_1063)
   [GP0401] PG(18:1(9Z)/16:0), prokaryotic [chloroplastMembrane] → FA 16:0 chain [chloroplast] + FA 18:1(9Z) chain [chloroplast] + PG backbone [chloroplast]

78. SLIME reaction (SLIMEr_1064)
   [GP0401] PG(18:1(9Z)/16:1(3E)), prokaryotic [chloroplastMembrane] → FA 16:1(7Z) chain [chloroplast] + FA 18:1(9Z) chain [chloroplast] + PG backbone [chloroplast]

79. SLIME reaction (SLIMEr_1065)
   [GP0401] PG(18:2(9Z,12Z)/16:1(3E)), prokaryotic [chloroplastMembrane] → FA 16:1(7Z) chain [chloroplast] + FA 18:2(9Z,12Z) chain [chloroplast] + PG backbone [chloroplast]

80. SLIME reaction (SLIMEr_1066)
   [GP0401] PG(18:3(9Z,12Z,15Z)/16:1(3E)), prokaryotic [chloroplastMembrane] → FA 16:1(7Z) chain [chloroplast] + FA 18:3(9Z,12Z,15Z) chain [chloroplast] + PG backbone [chloroplast]

81. SLIME reaction (SLIMEr_1067)
   [GP0501] PGP(18:1(9Z)/16:0), prokaryotic [chloroplastMembrane] → FA 16:0 chain [chloroplast] + FA 18:1(9Z) chain [chloroplast] + PGP backbone [chloroplast]

82. SLIME reaction (SLIMEr_145)
   [GP1301] CDP-DG(18:1(9Z)/16:0), prokaryotic [chloroplastMembrane] → FA 16:0 chain [chloroplast] + FA 18:1(9Z) chain [chloroplast] + CDP-DG C34 backbone [chloroplast]

83. SLIME reaction (SLIMEr_1273)
   [GL0501] SQDG(16:0/18:2(9Z,12Z)), eukaryotic [chloroplastMembrane] → FA 16:0 chain [chloroplast] + FA 18:2(9Z,12Z) chain [chloroplast] + SQDG backbone [chloroplast]

84. SLIME reaction (SLIMEr_1274)
   [GL0501] SQDG(16:0/18:3(9Z,12Z,15Z)), eukaryotic [chloroplastMembrane] → FA 16:0 chain [chloroplast] + FA 18:3(9Z,12Z,15Z) chain [chloroplast] + SQDG backbone [chloroplast]

85. SLIME reaction (SLIMEr_1275)
   [GL0501] SQDG(18:1(9Z)/16:0), prokaryotic [chloroplastMembrane] → FA 16:0 chain [chloroplast] + FA 18:1(9Z) chain [chloroplast] + SQDG backbone [chloroplast]

86. SLIME reaction (SLIMEr_1276)
   [GL0501] SQDG(18:2(9Z,12Z)/16:0), prokaryotic [chloroplastMembrane] → FA 16:0 chain [chloroplast] + FA 18:2(9Z,12Z) chain [chloroplast] + SQDG backbone [chloroplast]

87. SLIME reaction (SLIMEr_1277)
   [GL0501] SQDG(18:3(9Z,12Z,15Z)/16:0), prokaryotic [chloroplastMembrane] → FA 16:0 chain [chloroplast] + FA 18:3(9Z,12Z,15Z) chain [chloroplast] + SQDG backbone [chloroplast]

88. SLIME reaction (SLIMEr_799)
   [GL0401] MGMG(0:0/16:2(7Z,10Z)) → FA 16:2(7Z,10Z) chain + MGMG backbone  (chloroplast)

89. SLIME reaction (SLIMEr_800)
   [GL0401] MGMG(0:0/16:3(7Z,10Z,13Z)) → FA 16:3(7Z,10Z,13Z) chain + MGMG backbone  (chloroplast)

90. SLIME reaction (SLIMEr_801)
   [GL0401] MGMG(0:0/18:2(9Z,12Z)) → FA 18:2(9Z,12Z) chain + MGMG backbone  (chloroplast)

91. SLIME reaction (SLIMEr_802)
   [GL0401] MGMG(0:0/18:3(9Z,12Z,15Z)) → FA 18:3(9Z,12Z,15Z) chain + MGMG backbone  (chloroplast)

92. SLIME reaction (SLIMEr_332)
   [GL0201] DG(16:1(7Z)_16:0) [chloroplastMembrane] → FA 16:0 chain [chloroplast] + FA 16:1(7Z) chain [chloroplast] + DG backbone [chloroplast]

93. SLIME reaction (SLIMEr_333)
   [GL0201] DG(16:1(7Z)/16:1(7Z)) [chloroplastMembrane] → 2 FA 16:1(7Z) chain [chloroplast] + DG backbone [chloroplast]

94. SLIME reaction (SLIMEr_334)
   [GL0201] DG(16:1(7Z)_16:2(7Z,10Z)) [chloroplastMembrane] → FA 16:1(7Z) chain [chloroplast] + FA 16:2(7Z,10Z) chain [chloroplast] + DG backbone [chloroplast]

95. SLIME reaction (SLIMEr_335)
   [GL0201] DG(16:2(7Z,10Z)/16:2(7Z,10Z)) [chloroplastMembrane] → 2 FA 16:2(7Z,10Z) chain [chloroplast] + DG backbone [chloroplast]

96. SLIME reaction (SLIMEr_336)
   [GL0201] DG(16:2(7Z,10Z)/16:3(7Z,10Z,13Z)) [chloroplastMembrane] → FA 16:2(7Z,10Z) chain [chloroplast] + FA 16:3(7Z,10Z,13Z) chain [chloroplast] + DG backbone [chloroplast]

97. SLIME reaction (SLIMEr_350)
   [GL0201] DG(18:2(9Z,12Z)_18:3(9Z,12Z,15Z)) [chloroplastMembrane] → FA 18:2(9Z,12Z) chain [chloroplast] + FA 18:3(9Z,12Z,15Z) chain [chloroplast] + DG backbone [chloroplast]

98. SLIME reaction (SLIMEr_352)
   [GL0201] DG(18:3(9Z,12Z,15Z)/18:3(9Z,12Z,15Z)) [chloroplastMembrane] → 2 FA 18:3(9Z,12Z,15Z) chain [chloroplast] + DG backbone [chloroplast]

99. SLIME reaction (SLIMEr_401)
   [GL0201] DG(16:0/18:3(9Z,12Z,15Z)), eukaryotic [chloroplastMembrane] → FA 16:0 chain [chloroplast] + FA 18:3(9Z,12Z,15Z) chain [chloroplast] + DG backbone [chloroplast]

100. SLIME reaction (SLIMEr_404)
   [GL0201] DG(18:1(9Z)/16:1(7Z)), prokaryotic [chloroplastMembrane] → FA 16:1(7Z) chain [chloroplast] + FA 18:1(9Z) chain [chloroplast] + DG backbone [chloroplast]

101. SLIME reaction (SLIMEr_405)
   [GL0201] DG(18:1(9Z)/16:2(7Z,10Z)), prokaryotic [chloroplastMembrane] → FA 16:2(7Z,10Z) chain [chloroplast] + FA 18:1(9Z) chain [chloroplast] + DG backbone [chloroplast]

102. SLIME reaction (SLIMEr_406)
   [GL0201] DG(18:2(9Z,12Z)/16:1(7Z)), prokaryotic [chloroplastMembrane] → FA 16:1(7Z) chain [chloroplast] + FA 18:2(9Z,12Z) chain [chloroplast] + DG backbone [chloroplast]

103. SLIME reaction (SLIMEr_407)
   [GL0201] DG(18:2(9Z,12Z)/16:2(7Z,10Z)), prokaryotic [chloroplastMembrane] → FA 16:2(7Z,10Z) chain [chloroplast] + FA 18:2(9Z,12Z) chain [chloroplast] + DG backbone [chloroplast]

104. SLIME reaction (SLIMEr_408)
   [GL0201] DG(18:2(9Z,12Z)/16:3(7Z,10Z,13Z)), prokaryotic [chloroplastMembrane] → FA 16:3(7Z,10Z,13Z) chain [chloroplast] + FA 18:2(9Z,12Z) chain [chloroplast] + DG backbone [chloroplast]

105. SLIME reaction (SLIMEr_409)
   [GL0201] DG(18:3(9Z,12Z,15Z)/16:2(7Z,10Z)), prokaryotic [chloroplastMembrane] → FA 16:2(7Z,10Z) chain [chloroplast] + FA 18:3(9Z,12Z,15Z) chain [chloroplast] + DG backbone [chloroplast]

106. SLIME reaction (SLIMEr_410)
   [GL0201] DG(18:3(9Z,12Z,15Z)/16:3(7Z,10Z,13Z)), prokaryotic [chloroplastMembrane] → FA 16:3(7Z,10Z,13Z) chain [chloroplast] + FA 18:3(9Z,12Z,15Z) chain [chloroplast] + DG backbone [chloroplast]

107. SLIME reaction (SLIMEr_1281)
   [GL0301] TG(16:0/16:0/16:0) [plastoglobuli] → 3 FA 16:0 chain [chloroplast] + TG backbone [chloroplast]

108. SLIME reaction (SLIMEr_1591)
   TG backbone + TG backbone + TG backbone + TG backbone → TG backbone  (chloroplast)

109. SLIME reaction (SLIMEr_1282)
   [GL0301] TG(16:0_16:0_16:1(7Z)) [plastoglobuli] → 2 FA 16:0 chain [chloroplast] + FA 16:1(7Z) chain [chloroplast] + TG backbone [chloroplast]

110. SLIME reaction (SLIMEr_1283)
   [GL0301] TG(16:0_16:1(7Z)_16:1(7Z)) [plastoglobuli] → FA 16:0 chain [chloroplast] + 2 FA 16:1(7Z) chain [chloroplast] + TG backbone [chloroplast]

111. SLIME reaction (SLIMEr_1284)
   [GL0301] TG(16:0/16:0/16:2(7Z,10Z)) [plastoglobuli] → 2 FA 16:0 chain [chloroplast] + FA 16:2(7Z,10Z) chain [chloroplast] + TG backbone [chloroplast]

112. SLIME reaction (SLIMEr_1285)
   [GL0301] TG(16:0_16:1(7Z)_16:2(7Z,10Z)) [plastoglobuli] → FA 16:0 chain [chloroplast] + FA 16:1(7Z) chain [chloroplast] + FA 16:2(7Z,10Z) chain [chloroplast] + TG backbone [chloroplast]